Carbohydrate Metabolism in an organism or community that the file does not name
Subsystem of SRR9220403.asm1 (Gibbons-Lab/2021_microbiome_course_data), a genome-scale metabolic model of an organism or community that the file does not name. It holds 10 reactions and 8 genes.
The model file names no subsystems; reactions are grouped by the subsystem or pathway that their identifiers have in BiGG, VMH, KEGG or MetaCyc, so a group may be only a fragment of its pathway.

reaction | equation | compartment | EC | gene rule | PMID
6PGALSZ_1: 6-phospho-beta-galactosidase | H2O + Lactose-6-phosphate <=> D-Galactose 6-phosphate + Beta-D-Glucose | cytosol | - | k141_229_55 | -
GLCBPP: ATP D-glucose 6-phosphotransferase | ATP + Beta-D-Glucose => ADP + Beta D glucose 6 phosphate + H+ | cytosol | - | k141_858_30 | -
AB6PGH_1: Arbutin 6-phosphate glucohydrolase | Arbutin 6-phosphate + H2O => Beta D glucose 6 phosphate + Hydroquinone | cytosol | - | k141_362_24 | -
ACOAM: Acetate CoA ligase AMP-forming | Acetate + ATP => Acetyl adenylate + Diphosphate | cytosol | - | k141_103_113 | -
AACLAM: Acetyl adenylate CoA ligase AMP-forming | Acetyl adenylate + Coenzyme A <=> Acetyl-CoA + AMP | cytosol | - | k141_103_113 | -
HEX1_1: Hexokinase (D-glucose:ATP) | ATP + D-Glucose => ADP + D-Glucose 6-phosphate + H+ | cytosol | - | k141_858_30 | -
HEX7_1: Hexokinase (D-fructose:ATP) | ATP + D-Fructose => ADP + D-Fructose 6-phosphate + H+ | cytosol | - | k141_673_24 | -
NADS1_1: NAD synthase (nh3) | ATP + Deamino-NAD+ + Ammonium => AMP + Nicotinamide adenine dinucleotide + Diphosphate + H+ | cytosol | - | k141_103_49 | -
RBK2: Ribokinase reversible | ATP + D-Ribose => ADP + Alpha-D-Ribose 5-phosphate + H+ | cytosol | - | k141_184_6 | -
T6PK: Tagatose-6-phosphate kinase | ATP + D-Tagatose 6-phosphate => ADP + D-Tagatose 1,6-biphosphate + H+ | cytosol | - | k141_673_22 | -